iMM1415 (opencobra/m_model_collection): Glycine and Serine Metabolism
Organism: Mus musculus
5 reactions and 5 genes.
The model file names no subsystems; reactions are grouped by the subsystem or pathway that their identifiers have in BiGG, VMH, KEGG or MetaCyc, so a group may be only a fragment of its pathway.

1. Glycerate kinase, EC 2.7.1.165, 2.7.1.31
   ATP C10H12N5O13P3 + (R)-Glycerate -> D-Glycerate 2-phosphate + H+ + ADP C10H12N5O10P2  (cytosol)

2. Phosphoglycerate dehydrogenase, EC 1.1.1.95
   Nicotinamide adenine dinucleotide + 3-Phospho-D-glycerate -> H+ + Nicotinamide adenine dinucleotide - reduced + 3-Phosphohydroxypyruvate  (cytosol)
   Genes: Phgdh

3. Phosphoserine transaminase, EC 2.6.1.52
   L-Glutamate + 3-Phosphohydroxypyruvate -> O-Phospho-L-serine + 2-Oxoglutarate  (cytosol)
   Genes: Psat1 or Psat1

4. Phosphoserine phosphatase (L-serine), EC 3.1.3.3
   H2O + O-Phospho-L-serine -> L-Serine + Phosphate  (cytosol)
   Genes: 8781 or Psph

5. Glycine hydroxymethyltransferase, reversible, EC 2.1.2.1
   L-Serine + 5,6,7,8-Tetrahydrofolate <-> H2O + 5,10-Methylenetetrahydrofolate + Glycine  (cytosol)
   Genes: Shmt1 or Shmt1

Genes: Shmt1, Phgdh, Psat1, 8781, Psph